One subsystem of Delftia acidovorans SPH-1 (cgj-tang/MAMBO_MCMC_run), a genome-scale metabolic model of Delftia acidovorans: 3 reactions and 6 genes.
The model file names no subsystems; reactions are grouped by the subsystem or pathway that their identifiers have in BiGG, VMH, KEGG or MetaCyc, so a group may be only a fragment of its pathway.

1. 4-Aminobutyraldehyde:nad[c]+ oxidoreductase, EC 1.2.1.3
   4-Aminobutanal + Water + Nicotinamide adenine dinucleotide phosphate <-> 4-Aminobutanoate + 2 proton + Nicotinamide adenine dinucleotide phosphate - reduced  (cytosol)
   Genes: g.1274.peg.2851 [g92] or g.1274.peg.5917 [g90] or g.1274.peg.6055 [g91] or g.1274.peg.4977 [g93] or g.1274.peg.2033 [g94]

2. beta-Aminopropion aldehyde:NAD+ oxidoreductase, EC 1.2.1.36
   beta-Aminopropion aldehyde + Water + Nicotinamide adenine dinucleotide -> beta-alanine + 2 proton + Nicotinamide adenine dinucleotide - reduced  (cytosol)
   Genes: g.1274.peg.4977 [g93] or g.1274.peg.2033 [g94] or g.1274.peg.5917 [g90] or g.1274.peg.6055 [g91] or g.1274.peg.2851 [g92]

3. B-alanine-pyruvate aminotransferase, EC 2.6.1.18
   beta-alanine + pyruvate <-> L-alanine + 3-oxopropanoate  (cytosol)
   Genes: g.1274.peg.5365 [g261]

Subsystem: beta-Alanine metabolism